# Sulfur metabolism - Prochlorococcus marinus MIT 9313
KEGG pathway pmt00920
Organism: Prochlorococcus marinus MIT 9313 (Prokaryotes > Bacteria > Cyanobacteriota > Prochlorococcus)
Genes are placed on KEGG's reference pathway by orthology. The organism may not use every step.
Class: Metabolism > Energy metabolism

Sulfur is an essential element for life and the metabolism of organic sulfur compounds plays an important role in the global sulfur cycle. Sulfur occurs in various oxidation states ranging from +6 in sulfate to -2 in sulfide (H2S). Sulfate reduction can occur in both an energy consuming assimilatory pathway and an energy producing dissimilatory pathway. The assimilatory pathway, which is found in a wide range of organisms, produces reduced sulfur compounds for the biosynthesis of S-containing amino acids and does not lead to direct excretion of sulfide. In the dissimilatory pathway, which is restricted to obligatory anaerobic bacterial and archaeal lineages, sulfate (or sulfur) is the terminal electron acceptor of the respiratory chain producing large quantities of inorganic sulfide. Both pathways start from the activation of sulfate by reaction with ATP to form adenylyl sulfate (APS). In the assimilatory pathway APS is converted to 3'-phosphoadenylyl sulfate (PAPS) and then reduced to sulfite, and sulfite is further reduced to sulfide by the assimilatory sulfite reductase. In the dissimilatory pathway APS is directly reduced to sulfite, and sulfite is further reduced to sulfide by the dissimilatory sulfite reductase. The capacity for oxidation of sulfur is quite widespread among bacteria and archaea, comprising phototrophs and chemolithoautotrophs. The SOX (sulfur-oxidation) system is a well-known sulfur oxidation pathway and is found in both photosynthetic and non-photosynthetic sulfur-oxidizing bacteria. Green sulfur bacteria and purple sulfur bacteria carry out anoxygenic photosynthesis with reduced sulfur compounds such as sulfide and elemental sulfur, as well as thiosulfate (in some species with the SOX system), as the electron donor for photoautotrophic growth. In some chemolithoautotrophic sulfur oxidizers (such as Thiobacillus denitrificans), it has been suggested that dissimilatory sulfur reduction enzymes operate in the reverse direction, forming a sulfur oxidation pathway from sulfite to APS and then to sulfate.

## Assimilatory sulfate reduction, sulfate => H2S (module M00176, complete in this genome)
Step 1: Sulfate <=> Adenylyl sulfate. ATP + Sulfate <=> Diphosphate + Adenylyl sulfate (R00529, EC 2.7.7.4). Catalysed by sulfate adenylyltransferase: PMT_1799.
Step 2: Adenylyl sulfate => 3'-Phosphoadenylyl sulfate. ATP + Adenylyl sulfate <=> ADP + 3'-Phosphoadenylyl sulfate (R00509, EC 2.7.1.25). Catalysed by adenylylsulfate kinase: PMT_2029.
Step 3: 3'-Phosphoadenylyl sulfate => Sulfite. Thioredoxin + 3'-Phosphoadenylyl sulfate <=> Thioredoxin disulfide + Sulfite + Adenosine 3',5'-bisphosphate (R02021, EC 1.8.4.8). Catalysed by phosphoadenosine phosphosulfate reductase: PMT_1624.
Step 4: Sulfite <=> Hydrogen sulfide. Hydrogen sulfide + 6 Oxidized ferredoxin + 3 H2O <=> Sulfite + 6 Reduced ferredoxin + 6 H+ (R00859, EC 1.8.7.1). Catalysed by sulfite reductase (ferredoxin): PMT_0579.

## Further reactions
L-Serine => O-Acetyl-L-serine. L-Serine + Acetyl-CoA <=> O-Acetyl-L-serine + CoA (R00586, EC 2.3.1.30). Catalysed by serine O-acetyltransferase: PMT_0117.
Sulfate <=> Adenylyl sulfate. ADP + Sulfate <=> Orthophosphate + Adenylyl sulfate (R00530, EC 2.7.7.5). Catalysed by sulfate adenylyltransferase (ADP) / ATP adenylyltransferase: PMT_0732.
3'-Phosphoadenylyl sulfate => Adenylyl sulfate. 3'-Phosphoadenylyl sulfate + H2O <=> Adenylyl sulfate + Orthophosphate (R00508, EC 3.1.3.7). Catalysed by 3'(2'), 5'-bisphosphate nucleotidase: PMT_1378.
O-Succinyl-L-homoserine + Hydrogen sulfide => Succinate + L-Homocysteine. O-Succinyl-L-homoserine + Hydrogen sulfide <=> L-Homocysteine + Succinate (R01288, EC 2.5.1.48). Catalysed by cystathionine gamma-synthase: PMT_0225.
L-Homoserine => O-Succinyl-L-homoserine. Succinyl-CoA + L-Homoserine <=> CoA + O-Succinyl-L-homoserine (R01777, EC 2.3.1.46). Catalysed by homoserine O-succinyltransferase/O-acetyltransferase: PMT_0876.

## Other genes on the map
PMT_0224: O-acetylserine (thiol)-lyase
PMT_1978: O-acetylserine (thiol)-lyase

## Modules complete in this genome
Cysteine biosynthesis, serine => cysteine (M00021)
Assimilatory sulfate reduction, sulfate => H2S (M00176)
